One subsystem of Lreu_from_iNF517_0531 (Lactobacillus_reuteri_MM41A_GEM), a genome-scale metabolic model of GEM for L.reuteri by templateiNF517: 3 reactions and 4 genes.
The model file names no subsystems; reactions are grouped by the subsystem or pathway that their identifiers have in BiGG, VMH, KEGG or MetaCyc, so a group may be only a fragment of its pathway.

- 4-Methyl-2-oxopentanoate + CoA + NAD+ => CO2 + Isovaleryl-CoA + NADH in the cytosol. 2-oxoisovalerate dehydrogenase (acylating; 4-methyl-2-oxopentaoate) (EC 1.2.1.-, 1.2.1.25), encoded by MBLCLPDI_00715 and MBLCLPDI_00714 and MBLCLPDI_00713 and MBLCLPDI_00716. Closed in the default model.
- 3-Methyl-2-oxobutanoate + CoA + NAD+ => CO2 + Isobutyryl-CoA + NADH in the cytosol. 2-oxoisovalerate dehydrogenase (acylating; 3-methyl-2-oxobutanoate) (EC 1.2.1.25), encoded by MBLCLPDI_00715 and MBLCLPDI_00714 and MBLCLPDI_00713 and MBLCLPDI_00716. Closed in the default model.
- (S)-3-Methyl-2-oxopentanoate + CoA + NAD+ => 2-Methylbutanoyl-CoA + CO2 + NADH in the cytosol. 2-oxoisovalerate dehydrogenase (acylating; 3-methyl-2-oxopentanoate) (EC 1.2.1.-, 1.2.1.25), encoded by MBLCLPDI_00715 and MBLCLPDI_00714 and MBLCLPDI_00713 and MBLCLPDI_00716. Closed in the default model.

Subsystem: Valine, leucine and isoleucine degradation